Path2Models BMID000000141534: Alanine, aspartate and glutamate metabolism
Organism: Desulfobulbus propionicus (strain ATCC 33891 / DSM 2032 / 1pr3)
27 reactions and 52 genes.
The model assigns no subsystems; reactions are grouped by the KEGG pathway of their KEGG reaction, so a group may be only a fragment of its pathway. Arrows are two-way because the pipeline did not curate directions.

reaction | equation | compartment | EC | gene rule | PMID
5-phosphoribosylamine:diphosphate phospho-alpha-D-ribosyltransferase (glutamate-amidating) | H2O + L-glutamine zwitterion + 5-phosphoribosyl diphosphate ⇌ diphosphate(3-) + 5-phosphonato-D-ribosylaminium(1-) + L-glutamate | intracellular | 2.4.2.14 | Despr_1528 or Despr_2721 or MetaCyc_GH80_1554_MONOMER or MetaCyc_GH80_2769_MONOMER | -
hydrogen-carbonate:L-glutamine amido-ligase (ADP-forming, carbamate-phosphorylating) | H2O + 2 ATP + L-glutamine zwitterion + bicarbonate ⇌ 2 H(+) + carbamoyl phosphate(2-) + 2 ADP + L-glutamate + phosphate | intracellular | 6.3.5.5 | Despr_0344 or Despr_0928 or Despr_0929 or Despr_3296 or MetaCyc_GH80_947_MONOMER or MetaCyc_GH80_3352_MONOMER or MetaCyc_GH80_946_MONOMER | -
carbamoyl-phosphate:L-aspartate carbamoyltransferase | H(+) + N-carbamoyl-L-aspartate(2-) + phosphate ⇌ carbamoyl phosphate(2-) + L-aspartate(1-) | intracellular | 2.1.3.2 | Despr_3156 or MetaCyc_GH80_3210_MONOMER | -
IMP:L-aspartate ligase (GDP-forming) | H(+) + IMP(2-) + L-aspartate(1-) + GTP ⇌ 2 H(+) + GDP(2-) + N(6)-(1,2-dicarboxylatoethyl)-AMP(4-) + phosphate | intracellular | 6.3.4.4 | Despr_1976 or MetaCyc_GH80_2005_MONOMER | -
N6-(1,2-dicarboxyethyl)AMP AMP-lyase (fumarate-forming) | AMP + fumarate(2-) ⇌ N(6)-(1,2-dicarboxylatoethyl)-AMP(4-) | intracellular | 4.3.2.2 | Despr_1780 or MetaCyc_GH80_1808_MONOMER | -
L-aspartate:L-glutamine amido-ligase (AMP-forming) | H2O + ATP + L-glutamine zwitterion + L-aspartate(1-) ⇌ H(+) + diphosphate(3-) + AMP + L-asparagine zwitterion + L-glutamate | intracellular | 6.3.5.4 | Despr_0334 or Despr_0896 or Despr_1907 or Despr_2128 or Despr_2888 or Despr_2889 or MetaCyc_GH80_337_MONOMER | -
L-aspartate:ammonia ligase (AMP-forming) | H(+) + diphosphate(3-) + AMP + L-asparagine zwitterion ⇌ NH4(+) + ATP + L-aspartate(1-) | intracellular | 6.3.1.1, 6.3.5.4 | Despr_0334 or MetaCyc_GH80_337_MONOMER | -
L-Aspartic acid:oxygen oxidoreductase (deaminating) | H2O + dioxygen + L-aspartate(1-) ⇌ NH4(+) + hydrogen peroxide + oxaloacetate | intracellular | 1.4.3.15, 1.4.3.16, 1.4.3.2 | Despr_3351 | -
L-Aspartate ammonia-lyase | NH4(+) + fumarate(2-) ⇌ L-aspartate(1-) | intracellular | 3.5.1.38, 4.3.1.1 | Despr_1602 or MetaCyc_GH80_1628_MONOMER | -
L-Aspartate:2-oxoglutarate aminotransferase | oxaloacetate + L-glutamate ⇌ 2-oxoglutarate + L-aspartate(1-) | intracellular | 2.6.1.1 | Despr_0862 or Despr_1050 or MetaCyc_GH80_880_MONOMER | -
L-Glutamate:NADP+ oxidoreductase (transaminating) | H(+) + 2-oxoglutarate + L-glutamine zwitterion + NADPH ⇌ NADP(+) + 2 L-glutamate | intracellular | 1.4.1.13 | Despr_0896 or Despr_1907 or Despr_2128 or Despr_2888 or Despr_2889 or Despr_0862 or Despr_1050 or Despr_2778 or Despr_0334 or MetaCyc_GH80_913_MONOMER or MetaCyc_GH80_1935_MONOMER or MetaCyc_GH80_2330_MONOMER or MetaCyc_GH80_2937_MONOMER or MetaCyc_GH80_2938_MONOMER | -
L-glutamate:NAD+ oxidoreductase (transaminating) | H(+) + NADH(2-) + 2-oxoglutarate + L-glutamine zwitterion ⇌ NAD(+) + 2 L-glutamate | intracellular | 1.4.1.14 | Despr_0896 or Despr_1907 or Despr_2128 or Despr_2888 or Despr_2889 or Despr_0862 or Despr_1050 or Despr_2778 or Despr_0334 | -
L-Glutamate:NADP+ oxidoreductase (deaminating) | H2O + NADP(+) + L-glutamate ⇌ H(+) + NH4(+) + 2-oxoglutarate + NADPH | intracellular | 1.4.1.13, 1.4.1.2, 1.4.1.3, 1.4.1.4 | Despr_2778 or Despr_0862 or Despr_0896 or Despr_1050 or Despr_1907 or Despr_2128 or Despr_2888 or Despr_2889 or MetaCyc_GH80_913_MONOMER or MetaCyc_GH80_1935_MONOMER or MetaCyc_GH80_2330_MONOMER or MetaCyc_GH80_2826_MONOMER or MetaCyc_GH80_2937_MONOMER or MetaCyc_GH80_2938_MONOMER | -
L-glutamate:NAD+ oxidoreductase (deaminating) | H2O + NAD(+) + L-glutamate ⇌ H(+) + NADH(2-) + NH4(+) + 2-oxoglutarate | intracellular | 1.4.1.2, 1.4.1.3, 1.4.1.4 | Despr_2778 or Despr_0862 or Despr_0896 or Despr_1050 or Despr_1907 or Despr_2128 or Despr_2888 or Despr_2889 | -
L-Alanine:2-oxoglutarate aminotransferase | pyruvate + L-glutamate ⇌ 2-oxoglutarate + L-alanine zwitterion | intracellular | 2.6.1.2 | Despr_2708 or Despr_0862 or Despr_1050 | -
L-Alanine:NAD+ oxidoreductase (deaminating) | H2O + L-alanine zwitterion + NAD(+) ⇌ H(+) + NADH(2-) + NH4(+) + pyruvate | intracellular | 1.4.1.1 | Despr_2708 or MetaCyc_GH80_2754_MONOMER | -
Succinate-semialdehyde:NAD+ oxidoreductase | 2 H(+) + NADH(2-) + succinate(2-) ⇌ 4-oxobutanoate + H2O + NAD(+) | intracellular | 1.2.1.16, 1.2.1.24 | Despr_2830 | -
Succinate-semialdehyde:NADP+ oxidoreductase | 2 H(+) + succinate(2-) + NADPH ⇌ 4-oxobutanoate + H2O + NADP(+) | intracellular | 1.2.1.16, 1.2.1.79 | Despr_2830 or MetaCyc_GH80_2879_MONOMER | -
L-Glutamate:ammonia ligase (ADP-forming) | H(+) + L-glutamine zwitterion + ADP + phosphate ⇌ NH4(+) + ATP + L-glutamate | intracellular | 6.3.1.2 | Despr_0373 or MetaCyc_GH80_376_MONOMER | -
L-glutamine:D-fructose-6-phosphate isomerase (deaminating) | L-glutamine zwitterion + beta-D-fructofuranose 6-phosphate(2-) ⇌ 2-ammonio-2-deoxy-D-glucopyranose 6-phosphate(1-) + L-glutamate | intracellular | 2.6.1.16 | Despr_1319 or Despr_1959 or Despr_3199 or MetaCyc_GH80_1339_MONOMER | -
L-Glutamine amidohydrolase | H2O + L-glutamine zwitterion ⇌ NH4(+) + L-glutamate | intracellular | 1.4.1.13, 1.4.7.1, 3.5.1.2, 3.5.1.38, 4.3.3.6, 6.3.5.4, 6.3.5.5 | Despr_0373 or MetaCyc_GH80_337_MONOMER or MetaCyc_GH80_914_MONOMER or MetaCyc_GH80_947_MONOMER or MetaCyc_GH80_3352_MONOMER or MetaCyc_GH80_913_MONOMER or MetaCyc_GH80_946_MONOMER or MetaCyc_GH80_1935_MONOMER or MetaCyc_GH80_2330_MONOMER or MetaCyc_GH80_2937_MONOMER or MetaCyc_GH80_2938_MONOMER | -
L-Asparagine amidohydrolase | NH4(+) + L-aspartate(1-) ⇌ L-asparagine zwitterion + H2O | intracellular | 3.5.1.1, 3.5.1.38, 3.5.5.4 | Despr_0334 | -
Carbon-dioxide:ammonia ligase (ADP-forming,carbamate-phosphorylating) | 3 H(+) + carbamoyl phosphate(2-) + 2 ADP + phosphate ⇌ CO(2) + NH4(+) + H2O + 2 ATP | intracellular | 6.3.4.16 | MetaCyc_GH80_947_MONOMER or MetaCyc_GH80_3352_MONOMER | -
L-Alanine:glyoxylate aminotransferase | pyruvate + glycine ⇌ L-alanine zwitterion + glyoxylate | intracellular | 2.6.1.44 | Despr_2708 | -
L-alanine:oxaloacetate aminotransferase | pyruvate + L-aspartate(1-) ⇌ L-alanine zwitterion + oxaloacetate | intracellular | 2.6.1.12 | Despr_2708 | -
L-Citrulline:L-aspartate ligase (AMP-forming) | H(+) + diphosphate(3-) + AMP + (N(omega)-L-arginino)succinate(1-) ⇌ L-citrulline zwitterion + ATP + L-aspartate(1-) | intracellular | 6.3.4.5 | Despr_0518 or MetaCyc_GH80_528_MONOMER | -
2-(Nomega-L-arginino)succinate arginine-lyase (fumarate-forming) | L-argininium(1+) + fumarate(2-) ⇌ (N(omega)-L-arginino)succinate(1-) | intracellular | 4.3.2.1 | Despr_0519 or MetaCyc_GH80_529_MONOMER | -